One subsystem of KB1 (AGStecher/OMM12-Resource), a genome-scale metabolic model of Enterococcus faecalis: 13 reactions and 6 genes.

- Phosphate + Adenosine ⇌ Adenine + Ribose 1-phosphate in the cytosol. Adenosine:phosphate alpha-D-ribosyltransferase (EC 2.4.2.1), encoded by QQR11021_1 or QQR11022_1. KEGG R01561; MetaNetX MNXR103343.
- Phosphate + Deoxyadenosine ⇌ Adenine + deoxyribose-1-phosphate in the cytosol. Deoxyadenosine:orthophosphate ribosyltransferase (EC 2.4.2.1), encoded by QQR11021_1 or QQR11022_1. KEGG R02557; MetaNetX MNXR103344.
- Phosphate + Deoxyguanosine ⇌ Guanine + deoxyribose-1-phosphate in the cytosol. Deoxyguanosine:orthophosphate ribosyltransferase (EC 2.4.2.2, 2.4.2.4), encoded by QQR11012_1 or QQR11021_1 or QQR11022_1. KEGG R01969; MetaNetX MNXR103346.
- PRPP + Guanine → PPi + H+ + GMP in the cytosol. GMP:diphosphate 5-phospho-alpha-D-ribosyltransferase (EC 2.4.2.22), encoded by QQR11089_1 or QQR12299_1 or QQR12643_1. KEGG R01229; MetaNetX MNXR100409.
- Phosphate + Guanosine ⇌ Ribose 1-phosphate + Guanine in the cytosol. guanosine:phosphate alpha-D-ribosyltransferase (EC 2.4.2.1), encoded by QQR11021_1 or QQR11022_1. KEGG R02147; MetaNetX MNXR103345.
- Phosphate + Inosine ⇌ Ribose 1-phosphate + HYXN in the cytosol. inosine:phosphate alpha-D-ribosyltransferase (EC 2.4.2.1), encoded by QQR11021_1 or QQR11022_1. KEGG R01863; MetaNetX MNXR103347.
- Phosphate + Deoxyinosine ⇌ HYXN + deoxyribose-1-phosphate in the cytosol. Deoxyinosine:orthophosphate ribosyltransferase (EC 2.4.2.2, 2.4.2.4), encoded by QQR11012_1 or QQR11021_1 or QQR11022_1. KEGG R02748; MetaNetX MNXR103348.
- Phosphate + Deoxyuridine ⇌ Uracil + deoxyribose-1-phosphate in the cytosol. deoxyuridine:orthophosphate 2-deoxy-D-ribosyltransferase (EC 2.4.2.2, 2.4.2.4), encoded by QQR11012_1 or QQR11021_1 or QQR11022_1. KEGG R02484; MetaNetX MNXR97818.
- Phosphate + Nebularine ⇌ Ribose 1-phosphate + Purine in the cytosol. purine-nucleoside:phosphate ribosyltransferase (EC 2.4.2.1), encoded by QQR11021_1 or QQR11022_1. KEGG R08368; MetaNetX MNXR103350.
- Phosphate + N-Ribosylnicotinamide → H+ + Nicotinamide + Ribose 1-phosphate in the cytosol. N-Ribosylnicotinamide:orthophosphate ribosyltransferase (EC 2.4.2.1), encoded by QQR11021_1 or QQR11022_1. KEGG R02294; MetaNetX MNXR103048.
- Phosphate + Nicotinate D-ribonucleoside → H+ + Ribose 1-phosphate + Niacin in the cytosol. Nicotinate D-ribonucleoside:orthophosphate ribosyltransferase (EC 2.4.2.1), encoded by QQR11021_1 or QQR11022_1. KEGG R02295; MetaNetX MNXR102011.
- Phosphate + Xanthosine → Ribose 1-phosphate + XAN in the cytosol. Xanthosine:orthophosphate ribosyltransferase (EC 2.4.2.1), encoded by QQR11021_1 or QQR11022_1. KEGG R02297; MetaNetX MNXR103349.
- PRPP + XAN → PPi + H+ + XMP in the cytosol. XMP:pyrophosphate phosphoribosyltransferase (EC 2.4.2.22), encoded by QQR11089_1 or QQR12643_1. KEGG R02142; MetaNetX MNXR105243.

Genes: QQR11089_1, QQR12299_1, QQR12643_1, QQR11021_1, QQR11022_1, QQR11012_1

Subsystem: xanthine and xanthosine salvage